Nostoc-punctiforme (paromita98/RECONSTRUCTION-OF-GENOME-SCALE-METABOLIC-MODEL): palmitoleate biosynthesis I (from (5Z)-dodec-5-enoate)
Organism: Nostoc punctiforme
63 reactions and 11 genes.

- H+ + NADH + (2E)-Dodecenoyl-[acp] → NAD + Dodecanoyl-ACP in the cytosol. Dodecanoyl-[acyl-carrier protein]:malonyl-CoA C-acyltransferase(decarboxylating, oxoacyl- and enoyl-reducing) (EC 2.3.1.86), encoded by NC_010628_1_2510879_2509419 or NC_010628_1_6814523_6813759 or NC_010628_1_7824676_7826193.
- H+ + Dodecanoyl-ACP + Malonyl-acyl-carrierprotein- → CO2 + 3-oxotetradecanoyl-acp + ACP in the cytosol. dodecanoyl-[acyl-carrier-protein]:malonyl-[acyl-carrier-protein] C-acyltransferase (decarboxylating) (EC 2.3.1.179, 2.3.1.41), encoded by NC_010628_1_144426_145388 or NC_010628_1_2510879_2509419 or NC_010628_1_2513882_2512920 or NC_010628_1_2515293_2514070 or NC_010628_1_4586763_4587887 or NC_010628_1_5668070_5666844 or NC_010628_1_7824676_7826193.
- NADP + HMA ⇌ H+ + NADPH + 3-oxotetradecanoyl-acp in the cytosol. (3R)-3-Hydroxytetradecanoyl-[acyl-carrier-protein]:NADP+ oxidoreductase (EC 2.3.1.86), encoded by NC_010628_1_2510879_2509419 or NC_010628_1_2895651_2896391 or NC_010628_1_7824676_7826193.
- H2O + Dodecanoyl-ACP → H+ + ACP + ddca in the cytosol. Dodecanoyl-[acyl-carrier-protein] hydrolase (EC 3.1.2.21), encoded by NC_010628_1_1769438_1766838 or NC_010628_1_612403_610106.
- (R)-3-Hydroxybutanoyl-[acyl-carrier protein] → H2O + But-2-enoyl-[acyl-carrier protein] in the cytosol. (3R)-3-Hydroxybutanoyl-[acyl-carrier-protein] hydro-lyase (EC 4.2.1.59, 4.2.1.58, 4.2.1.60, 4.2.1.61), no gene assigned.
- H+ + NADH + But-2-enoyl-[acyl-carrier protein] → NAD + Butyryl-ACP in the cytosol. Butyryl-[acyl-carrier protein]:malonyl-CoA C-acyltransferase(decarboxylating, oxoacyl- and enoyl-reducing) (EC 2.3.1.86), encoded by NC_010628_1_2510879_2509419 or NC_010628_1_6814523_6813759 or NC_010628_1_7824676_7826193.
- H+ + Butyryl-ACP + Malonyl-acyl-carrierprotein- → CO2 + 3-Oxohexanoyl-[acp] + ACP in the cytosol. butyryl-[acyl-carrier protein]:malonyl-[acyl-carrier-protein] C-acyltransferase (decarboxylating) (EC 2.3.1.179, 2.3.1.41), encoded by NC_010628_1_144426_145388 or NC_010628_1_2510879_2509419 or NC_010628_1_2513882_2512920 or NC_010628_1_2515293_2514070 or NC_010628_1_4586763_4587887 or NC_010628_1_5668070_5666844 or NC_010628_1_7824676_7826193.
- NADP + D-3-Hydroxyhexanoyl-[acp] ⇌ H+ + NADPH + 3-Oxohexanoyl-[acp] in the cytosol. (3R)-3-Hydroxyhexanoyl-[acyl-carrier-protein]:NADP+ oxidoreductase (EC 2.3.1.86), encoded by NC_010628_1_2510879_2509419 or NC_010628_1_2895651_2896391 or NC_010628_1_7824676_7826193.
- (R)-3-Hydroxyacyl-[acyl-carrier protein] ⇌ H2O + But-2-enoyl-[acyl-carrier protein] in the cytosol. 3-hydroxyacyl-[acyl-carrier-protein] dehydratase (n-C4:0) (EC 4.2.1.59, 4.2.1.58, 4.2.1.60, 4.2.1.61), no gene assigned.
- D-3-Hydroxyhexanoyl-[acp] ⇌ H2O + (2E)-Hexenoyl-[acp] in the cytosol. (3R)-3-Hydroxybutanoyl-[acyl-carrier-protein] hydro-lyase (EC 2.3.1.86), encoded by NC_010628_1_2510879_2509419 or NC_010628_1_7824676_7826193.
- H+ + NADH + (2E)-Hexenoyl-[acp] → NAD + Hexanoyl-ACP in the cytosol. Hexanoyl-[acyl-carrier protein]:malonyl-CoA C-acyltransferase(decarboxylating, oxoacyl- and enoyl-reducing) (EC 2.3.1.86), encoded by NC_010628_1_2510879_2509419 or NC_010628_1_6814523_6813759 or NC_010628_1_7824676_7826193.
- H+ + Hexanoyl-ACP + Malonyl-acyl-carrierprotein- → CO2 + 3-oxooctanoyl-acp + ACP in the cytosol. hexanoyl-[acyl-carrier protein]:malonyl-[acyl-carrier-protein] C-acyltransferase (decarboxylating) (EC 2.3.1.179, 2.3.1.41), encoded by NC_010628_1_144426_145388 or NC_010628_1_2510879_2509419 or NC_010628_1_2513882_2512920 or NC_010628_1_2515293_2514070 or NC_010628_1_4586763_4587887 or NC_010628_1_5668070_5666844 or NC_010628_1_7824676_7826193.
- NADP + (R)-3-Hydroxyoctanoyl-[acyl-carrier protein] ⇌ H+ + NADPH + 3-oxooctanoyl-acp in the cytosol. (3R)-3-Hydroxyoctanoyl-[acyl-carrier-protein]:NADP+ oxidoreductase (EC 2.3.1.86), encoded by NC_010628_1_2510879_2509419 or NC_010628_1_2895651_2896391 or NC_010628_1_7824676_7826193.
- R-3-hydroxypalmitoyl-acyl-carrierprotein- ⇌ H2O + (2E)-Hexadecenoyl-[acp] in the cytosol. (3R)-3-Hydroxypalmitoyl-[acyl-carrier-protein] hydro-lyase (EC 2.3.1.86), encoded by NC_010628_1_2510879_2509419 or NC_010628_1_7824676_7826193.
- H+ + NADH + (2E)-Hexadecenoyl-[acp] → NAD + hexadecanoyl-acp in the cytosol. Hexadecanoyl-[acyl-carrier protein]:malonyl-CoA C-acyltransferase(decarboxylating, oxoacyl- and enoyl-reducing) (EC 2.3.1.86), encoded by NC_010628_1_2510879_2509419 or NC_010628_1_6814523_6813759 or NC_010628_1_7824676_7826193.
- H+ + NADH + (2E)-Hexadecenoyl-[acp] → NAD + Palmitoyl-ACP in the cytosol. trans hexadecenoyl-[acp] reductase (EC 1.3.1.9), encoded by NC_010628_1_6814523_6813759.
- H+ + Malonyl-acyl-carrierprotein- + Palmitoyl-ACP → CO2 + ACP + 3-Oxooctadecanoyl-[acyl-carrier protein] in the cytosol. 3-oxoacyl-[acyl-carrier-protein] synthase (n-C18:0) (EC 2.3.1.179, 2.3.1.41), encoded by NC_010628_1_2515293_2514070 or NC_010628_1_4586763_4587887 or NC_010628_1_5668070_5666844.
- H+ + NADPH + 3-Oxooctadecanoyl-[acyl-carrier protein] ⇌ NADP + R-3-Hydroxyoctadecanoyl-acyl-carrierprotein- in the cytosol. 3-oxoacyl-[acyl-carrier-protein] reductase (n-C18:0) (EC 1.1.1.100), encoded by NC_010628_1_2895651_2896391.
- R-3-Hydroxyoctadecanoyl-acyl-carrierprotein- → H2O + trans-octadec-2-enoyl-[acyl-carrier protein] in the cytosol. 3-hydroxyacyl-[acyl-carrier-protein] dehydratase (n-C18:0) (EC 4.2.1.59, 4.2.1.58, 4.2.1.60, 4.2.1.61), no gene assigned.
- (R)-3-Hydroxyoctanoyl-[acyl-carrier protein] → H2O + (2E)-Octenoyl-[acp] in the cytosol. (3R)-3-Hydroxybutanoyl-[acyl-carrier-protein] hydro-lyase (EC 2.3.1.86), encoded by NC_010628_1_2510879_2509419 or NC_010628_1_7824676_7826193.
- H+ + NADH + (2E)-Octenoyl-[acp] → NAD + Octanoyl-ACP in the cytosol. Octanoyl-[acyl-carrier protein]:malonyl-CoA C-acyltransferase(decarboxylating, oxoacyl- and enoyl-reducing) (EC 2.3.1.86), encoded by NC_010628_1_2510879_2509419 or NC_010628_1_6814523_6813759 or NC_010628_1_7824676_7826193.
- H+ + Octanoyl-ACP + Malonyl-acyl-carrierprotein- → CO2 + 3-oxodecanoyl-acp + ACP in the cytosol. Octanoyl-[acyl-carrier protein]:malonyl-[acyl-carrier-protein] C-acyltransferase (decarboxylating) (EC 2.3.1.179, 2.3.1.41), encoded by NC_010628_1_144426_145388 or NC_010628_1_2510879_2509419 or NC_010628_1_2513882_2512920 or NC_010628_1_2515293_2514070 or NC_010628_1_4586763_4587887 or NC_010628_1_5668070_5666844 or NC_010628_1_7824676_7826193.
- H+ + NADPH + 3-oxodecanoyl-acp → NADP + (R)-3-Hydroxydecanoyl-[acyl-carrier protein] in the cytosol. (3R)-3-Hydroxydecanoyl-[acyl-carrier-protein]:NADP+ oxidoreductase (EC 2.3.1.86), encoded by NC_010628_1_2510879_2509419 or NC_010628_1_2895651_2896391 or NC_010628_1_7824676_7826193.
- (R)-3-Hydroxydecanoyl-[acyl-carrier protein] ⇌ H2O + (2E)-Decenoyl-[acp] in the cytosol. (3R)-3-Hydroxybutanoyl-[acyl-carrier-protein] hydro-lyase (EC 2.3.1.86), encoded by NC_010628_1_2510879_2509419 or NC_010628_1_7824676_7826193.
- H+ + NADH + (2E)-Decenoyl-[acp] → NAD + Decanoyl-ACP in the cytosol. Decanoyl-[acyl-carrier protein]:malonyl-CoA C-acyltransferase(decarboxylating, oxoacyl- and enoyl-reducing) (EC 2.3.1.86), encoded by NC_010628_1_2510879_2509419 or NC_010628_1_6814523_6813759 or NC_010628_1_7824676_7826193.
- H+ + Decanoyl-ACP + Malonyl-acyl-carrierprotein- → CO2 + 3-oxododecanoyl-acp + ACP in the cytosol. Decanoyl-[acyl-carrier protein]:malonyl-[acyl-carrier-protein] C-acyltransferase (decarboxylating) (EC 2.3.1.179, 2.3.1.41), encoded by NC_010628_1_144426_145388 or NC_010628_1_2510879_2509419 or NC_010628_1_2513882_2512920 or NC_010628_1_2515293_2514070 or NC_010628_1_4586763_4587887 or NC_010628_1_5668070_5666844 or NC_010628_1_7824676_7826193.
- NADP + D-3-Hydroxydodecanoyl-[acp] ⇌ H+ + NADPH + 3-oxododecanoyl-acp in the cytosol. (3R)-3-Hydroxydodecanoyl-[acyl-carrier-protein]:NADP+ oxidoreductase (EC 2.3.1.86), encoded by NC_010628_1_2510879_2509419 or NC_010628_1_2895651_2896391 or NC_010628_1_7824676_7826193.
- H2O + Decanoyl-ACP → H+ + ACP + Decanoate in the cytosol. fatty-acyl-ACP hydrolase (EC 3.1.2.14), no gene assigned.
- H2O + Octanoyl-ACP → H+ + ACP + octanoate in the cytosol. fatty-acyl-ACP hydrolase (EC 3.1.2.14), no gene assigned.
- HMA ⇌ H2O + (2E)-Tetradecenoyl-[acp] in the cytosol. (3R)-3-Hydroxypalmitoyl-[acyl-carrier-protein] hydro-lyase (EC 2.3.1.86), encoded by NC_010628_1_2510879_2509419 or NC_010628_1_7824676_7826193.
- H+ + NADH + (2E)-Tetradecenoyl-[acp] → NAD + Myristoyl-ACP in the cytosol. Tetradecanoyl-[acyl-carrier protein]:malonyl-CoA C-acyltransferase(decarboxylating, oxoacyl- and enoyl-reducing) (EC 2.3.1.86), encoded by NC_010628_1_2510879_2509419 or NC_010628_1_6814523_6813759 or NC_010628_1_7824676_7826193.
- H+ + Myristoyl-ACP + Malonyl-acyl-carrierprotein- → CO2 + 3-oxohexadecanoyl-acp + ACP in the cytosol. Tetradecanoyl-[acyl-carrier protein]:malonyl-[acyl-carrier-protein] C-acyltransferase (decarboxylating) (EC 2.3.1.179, 2.3.1.41), encoded by NC_010628_1_144426_145388 or NC_010628_1_2510879_2509419 or NC_010628_1_2513882_2512920 or NC_010628_1_2515293_2514070 or NC_010628_1_4586763_4587887 or NC_010628_1_5668070_5666844 or NC_010628_1_7824676_7826193.
- NADP + R-3-hydroxypalmitoyl-acyl-carrierprotein- ⇌ H+ + NADPH + 3-oxohexadecanoyl-acp in the cytosol. (3R)-3-Hydroxypalmitoyl-[acyl-carrier-protein]:NADP+ oxidoreductase (EC 2.3.1.86), encoded by NC_010628_1_2510879_2509419 or NC_010628_1_2895651_2896391 or NC_010628_1_7824676_7826193.
- H2O + Myristoyl-ACP → H+ + ACP + Myristic acid in the cytosol. fatty-acyl-ACP hydrolase (EC 3.1.2.14), no gene assigned.
- NADP + (R)-3-Hydroxybutanoyl-[acyl-carrier protein] ⇌ H+ + NADPH + Acetoacetyl-ACP in the cytosol. (3R)-3-Hydroxybutanoyl-[acyl-carrier protein]:NADP+ oxidoreductase (EC 2.3.1.86), encoded by NC_010628_1_2510879_2509419 or NC_010628_1_2895651_2896391 or NC_010628_1_7824676_7826193.
- H+ + NADH + trans-2,3-Dehydroacyl-[acyl-carrier protein] → NAD + Acyl-[acyl-carrier protein] in the cytosol. acyl-[acyl-carrier-protein]:NAD+ oxidoreductase (EC 1.3.1.9), encoded by NC_010628_1_6814523_6813759.
- R-3-hydroxypalmitoyl-acyl-carrierprotein- ⇌ H2O + 2-Hexadecenoyl-[acyl-carrier protein] in the cytosol. (3R)-3-Hydroxypalmitoyl-[acyl-carrier protein] hydro-lyase (EC 4.2.1.59, 4.2.1.58, 4.2.1.60, 4.2.1.61), no gene assigned.
- H+ + NADH + (2E)-Octadecenoyl-[acp] → NAD + Stearoyl-[acyl-carrier protein] in the cytosol. rxn07579 (EC 1.3.1.9), encoded by NC_010628_1_6814523_6813759.
- H2O + Stearoyl-[acyl-carrier protein] → H+ + ACP + ocdca in the cytosol. RXN-9548 (EC 3.1.2.14), no gene assigned.
- H+ + Malonyl-acyl-carrierprotein- + cis-dec-3-enoyl-[acyl-carrier protein] → CO2 + ACP + 3-oxo-cis-dodec-5-enoyl-[acyl-carrier protein] in the cytosol. 3-oxoacyl-[acyl-carrier-protein] synthase (n-C12:1) (EC 2.3.1.179, 2.3.1.41), encoded by NC_010628_1_2515293_2514070 or NC_010628_1_4586763_4587887 or NC_010628_1_5668070_5666844.
- H+ + NADPH + 3-oxo-cis-dodec-5-enoyl-[acyl-carrier protein] ⇌ NADP + (R)-3-hydroxy-cis-dodec-5-enoyl-[acyl-carrier protein] in the cytosol. 3-oxoacyl-[acyl-carrier-protein] reductase (n-C12:1) (EC 1.1.1.100), encoded by NC_010628_1_2895651_2896391.
- (R)-3-hydroxy-cis-dodec-5-enoyl-[acyl-carrier protein] → H2O + trans-3-cis-5-dodecenoyl-[acyl-carrier protein] in the cytosol. 3-hydroxyacyl-[acyl-carrier-protein] dehydratase (n-C12:1) (EC 4.2.1.59, 4.2.1.58, 4.2.1.60, 4.2.1.61), no gene assigned.
- H+ + NADH + trans-3-cis-5-dodecenoyl-[acyl-carrier protein] ⇌ NAD + cis-dodec-5-enoyl-[acyl-carrier protein] in the cytosol. enoyl-[acyl-carrier-protein] reductase (NADH) (n-C12:1) (EC 1.3.1.9), encoded by NC_010628_1_6814523_6813759.
- H+ + Malonyl-acyl-carrierprotein- + cis-dodec-5-enoyl-[acyl-carrier protein] → CO2 + ACP + 3-oxo-cis-myristol-7-eoyl-[acyl-carrier protein] in the cytosol. 3-oxoacyl-[acyl-carrier-protein] synthase (n-C14:1) (EC 2.3.1.179, 2.3.1.41), encoded by NC_010628_1_2515293_2514070 or NC_010628_1_4586763_4587887 or NC_010628_1_5668070_5666844.
- H+ + NADPH + 3-oxo-cis-myristol-7-eoyl-[acyl-carrier protein] ⇌ NADP + (R)-3-hydroxy-cis-myristol-7-eoyl-[acyl-carrier protein] in the cytosol. 3-oxoacyl-[acyl-carrier-protein] reductase (n-C14:1) (EC 1.1.1.100), encoded by NC_010628_1_2895651_2896391.
- (R)-3-hydroxy-cis-myristol-7-eoyl-[acyl-carrier protein] → H2O + trans-3-cis-7-myristoleoyl-[acyl-carrier protein] in the cytosol. 3-hydroxyacyl-[acyl-carrier-protein] dehydratase (n-C14:1) (EC 4.2.1.59, 4.2.1.58, 4.2.1.60, 4.2.1.61), no gene assigned.
- H+ + NADH + trans-3-cis-7-myristoleoyl-[acyl-carrier protein] ⇌ NAD + Tetradecenoyl-ACP in the cytosol. enoyl-[acyl-carrier-protein] reductase (NADH) (n-C14:1) (EC 1.3.1.9), encoded by NC_010628_1_6814523_6813759.
- H+ + Malonyl-acyl-carrierprotein- + Tetradecenoyl-ACP → CO2 + ACP + 3-oxo-cis-palm-9-eoyl-[acyl-carrier protein] in the cytosol. 3-oxoacyl-[acyl-carrier-protein] synthase (n-C16:1) (EC 2.3.1.179, 2.3.1.41), encoded by NC_010628_1_2515293_2514070 or NC_010628_1_4586763_4587887 or NC_010628_1_5668070_5666844.
- H+ + NADPH + 3-oxo-cis-palm-9-eoyl-[acyl-carrier protein] ⇌ NADP + (R)-3-hydroxy-cis-palm-9-eoyl-[acyl-carrier protein] in the cytosol. 3-oxoacyl-[acyl-carrier-protein] reductase (n-C16:1) (EC 1.1.1.100), encoded by NC_010628_1_2895651_2896391.
- (R)-3-hydroxy-cis-palm-9-eoyl-[acyl-carrier protein] → H2O + trans-3-cis-9-palmitoleoyl-[acyl-carrier protein] in the cytosol. 3-hydroxyacyl-[acyl-carrier-protein] dehydratase (n-C16:1) (EC 4.2.1.59, 4.2.1.58, 4.2.1.60, 4.2.1.61), no gene assigned.
- H+ + NADH + trans-3-cis-9-palmitoleoyl-[acyl-carrier protein] ⇌ NAD + Hexadecenoyl-ACP in the cytosol. enoyl-[acyl-carrier-protein] reductase (NADH) (n-C16:1) (EC 1.3.1.9), encoded by NC_010628_1_6814523_6813759.
- H+ + Malonyl-acyl-carrierprotein- + Hexadecenoyl-ACP → CO2 + ACP + 3-oxo-cis-vacc-11-enoyl-[acyl-carrier protein] in the cytosol. 3-oxoacyl-[acyl-carrier-protein] synthase (n-C18:1) (EC 2.3.1.179, 2.3.1.41), encoded by NC_010628_1_2515293_2514070 or NC_010628_1_4586763_4587887 or NC_010628_1_5668070_5666844.
- H+ + NADPH + 3-oxo-cis-vacc-11-enoyl-[acyl-carrier protein] ⇌ NADP + (R)-3-hydroxy-cis-vacc-11-enoyl-[acyl-carrier protein] in the cytosol. 3-oxoacyl-[acyl-carrier-protein] reductase (n-C18:1) (EC 1.1.1.100), encoded by NC_010628_1_2895651_2896391.
- (R)-3-hydroxy-cis-vacc-11-enoyl-[acyl-carrier protein] → H2O + trans-3-cis-11-vacceoyl-[acyl-carrier protein] in the cytosol. 3-hydroxyacyl-[acyl-carrier-protein] dehydratase (n-C18:1) (EC 4.2.1.59, 4.2.1.58, 4.2.1.60, 4.2.1.61), no gene assigned.
- H+ + NADH + trans-3-cis-11-vacceoyl-[acyl-carrier protein] ⇌ NAD + Octadecenoyl-ACP in the cytosol. enoyl-[acyl-carrier-protein] reductase (NADH) (n-C18:1) (EC 1.3.1.9), encoded by NC_010628_1_6814523_6813759.
- H2O + Octadecanoyl-ACP → H+ + ACP + ocdca in the cytosol. fatty-acyl-ACP hydrolase (EC 3.1.2.14), no gene assigned.
- 12 H+ + 8 NADPH + 4 Malonyl-acyl-carrierprotein- + Iso-C6:0 ACP → 4 H2O + 4 CO2 + 8 NADP + 4 ACP + Iso-C14:0 ACP in the cytosol. b-ketoacyl synthetase (Iso-C14:0) (EC 2.3.1.179, 2.3.1.41), encoded by NC_010628_1_2515293_2514070 or NC_010628_1_4586763_4587887 or NC_010628_1_5668070_5666844.
- 12 H+ + 8 NADPH + 4 Malonyl-acyl-carrierprotein- + Iso-C7:0 ACP → 4 H2O + 4 CO2 + 8 NADP + 4 ACP + iso-C15:0 ACP in the cytosol. b-ketoacyl synthetase (Iso-C15:0) (EC 2.3.1.179, 2.3.1.41), encoded by NC_010628_1_2515293_2514070 or NC_010628_1_4586763_4587887 or NC_010628_1_5668070_5666844.
- 15 H+ + 10 NADPH + 5 Malonyl-acyl-carrierprotein- + Fatty Acid (n-C5:0 ACP) → 5 H2O + 5 CO2 + 10 NADP + 5 ACP + pentadecanoyl-ACP (n-C15:0ACP) in the cytosol. b-ketoacyl synthetase (C15:0) (EC 2.3.1.179, 2.3.1.41), encoded by NC_010628_1_2515293_2514070 or NC_010628_1_4586763_4587887 or NC_010628_1_5668070_5666844.
- 15 H+ + 10 NADPH + 5 Malonyl-acyl-carrierprotein- + Iso-C6:0 ACP → 5 H2O + 5 CO2 + 10 NADP + 5 ACP + Iso-C16:0 ACP in the cytosol. b-ketoacyl synthetase (Iso-C16:0) (EC 2.3.1.179, 2.3.1.41), encoded by NC_010628_1_2515293_2514070 or NC_010628_1_4586763_4587887 or NC_010628_1_5668070_5666844.
- 18 H+ + 12 NADPH + 6 Malonyl-acyl-carrierprotein- + Fatty Acid (n-C5:0 ACP) → 6 H2O + 6 CO2 + 12 NADP + 6 ACP + heptadecanoyl-ACP (n-C17:0ACP) in the cytosol. b-ketoacyl synthetase (C17:0) (EC 2.3.1.179, 2.3.1.41), encoded by NC_010628_1_2515293_2514070 or NC_010628_1_4586763_4587887 or NC_010628_1_5668070_5666844.
- H+ + Malonyl-acyl-carrierprotein- → CO2 + Acetyl-ACP in the cytosol. MALONYL-ACPDECARBOX-RXN (EC 2.3.1.179, 2.3.1.41), encoded by NC_010628_1_2515293_2514070 or NC_010628_1_4586763_4587887 or NC_010628_1_5668070_5666844.
- H+ + Malonyl-acyl-carrierprotein- + Acetyl-ACP → CO2 + Acetoacetyl-ACP + ACP in the cytosol. Acyl-[acyl-carrier-protein]:malonyl-[acyl-carrier-protein] C-acyltransferase (decarboxylating) (EC 2.3.1.179, 2.3.1.41), encoded by NC_010628_1_144426_145388 or NC_010628_1_2510879_2509419 or NC_010628_1_2513882_2512920 or NC_010628_1_2515293_2514070 or NC_010628_1_4586763_4587887 or NC_010628_1_5668070_5666844 or NC_010628_1_7824676_7826193.